One subsystem of SGB_021 (petemeng/metagenomics-best-practices), a genome-scale metabolic model of an organism or community that the file does not name: 9 reactions and 8 genes.

1. pyruvate:thiamin diphosphate acetaldehydetransferase (decarboxylating), EC 2.2.1.6
   H+ + Pyruvate + TPP -> CO2 + 2-Hydroxyethyl-ThPP  (cytosol)
   Genes: SGB_021__k141_35556_7

2. pyruvate:NAD+ 2-oxidoreductase (CoA-acetylating), EC 1.2.1.104
   Pyruvate + NAD + CoA -> CO2 + NADH + Acetyl-CoA  (cytosol)
   Genes: SGB_021__k141_35556_7

3. acetyl-CoA:enzyme N6-(dihydrolipoyl)lysine S-acetyltransferase, EC 2.3.1.12
   Acetyl-CoA + Dihydrolipoamide <-> CoA + S-Acetyldihydrolipoamide  (cytosol)
   Genes: SGB_021__k141_42463_4 or SGB_021__k141_46829_6

4. glycine synthase, EC 1.4.4.2
   NAD + Glycine + Tetrahydrofolate -> CO2 + NH3 + NADH + 5-10-Methylenetetrahydrofolate  (cytosol)
   Genes: SGB_021__k141_39540_2

5. Dihydrolipoamide:NAD+ oxidoreductase, EC 1.8.1.4
   NAD + Dihydrolipoamide <-> H+ + NADH + Lipoamide  (cytosol)
   Genes: SGB_021__k141_10811_36 or SGB_021__k141_29315_4 or SGB_021__k141_51188_11

6. 2-oxoadipate dehydrogenase complex, EC 1.2.4.2
   H+ + NAD + CoA + 2-Oxoadipate -> CO2 + NADH + Glutaryl-CoA  (cytosol)
   Genes: SGB_021__k141_10811_36 or SGB_021__k141_2835_11 or SGB_021__k141_29315_4 or SGB_021__k141_42463_4 or SGB_021__k141_46829_6 or SGB_021__k141_51188_11

7. dihydrolipoylprotein:NAD+ oxidoreductase, EC 1.8.1.4
   NAD + Dihydrolipolprotein <-> H+ + NADH + Lipoylprotein  (cytosol)
   Genes: SGB_021__k141_10811_36 or SGB_021__k141_29315_4 or SGB_021__k141_51188_11

8. 2-Oxoglutarate dehydrogenase complex, EC 1.2.4.2
   NAD + 2-Oxoglutarate + CoA -> CO2 + NADH + Succinyl-CoA  (cytosol)
   Genes: SGB_021__k141_10811_36 or SGB_021__k141_2835_11 or SGB_021__k141_29315_4 or SGB_021__k141_42463_4 or SGB_021__k141_46829_6 or SGB_021__k141_51188_11

9. enzyme N6-(dihydrolipoyl)lysine:NAD+ oxidoreductase, EC 1.8.1.4
   NAD + Dihydrolipoamide-E <-> H+ + NADH + Enzyme N6-(lipoyl)lysine  (cytosol)
   Genes: SGB_021__k141_10811_36 or SGB_021__k141_29315_4 or SGB_021__k141_51188_11

Subsystem: pyruvate decarboxylation to acetyl CoA